GintestinalisAssemblageBGS (maureencarey/paradigm): Oxidative Phosphorylation
Organism: an organism or community that the file does not name
6 reactions and 5 genes.
The model file names no subsystems; reactions are grouped by the subsystem or pathway that their identifiers have in BiGG, VMH, KEGG or MetaCyc, so a group may be only a fragment of its pathway.

1. D-Carnitine-CoA Ligase (CRNDCAL2)
   ATP + CoA + D-Carnitine => ADP + D-carnitinyl-CoA + Phosphate  (cytosol)
   Genes: GL50581_2829-t26_1-p1

2. Thioredoxin reductase (NADPH) (TRDR), EC 1.6.4.5, 1.8.1.9
   H+ + NADPH + Oxidized thioredoxin => NADP+ + Reduced thioredoxin  (cytosol)
   Genes: GL50581_832-t26_1-p1

3. Calcium transport via ABC system (CA2abc), EC 3.6.3.8
   ATP [cytosol] + Calcium [extracellular space] + H2O [cytosol] => ADP [cytosol] + Calcium [cytosol] + H+ [cytosol] + Phosphate [cytosol]
   Genes: GL50581_28-t26_1-p1

4. Carnitine-CoA Ligase (CRNCAL2)
   ATP + CoA + L-Carnitine => ADP + L-Carnitinyl-CoA + Phosphate  (cytosol)
   Genes: GL50581_2829-t26_1-p1

5. Crotonobetaine-CoA Ligase (CTBTCAL2)
   ATP + CoA + Crotonobetaine => ADP + Crotonobetainyl-CoA + Phosphate  (cytosol)
   Genes: GL50581_2829-t26_1-p1

6. ATP synthase (four protons for one ATP) (ATPS4r), EC 3.6.3.14
   ADP [cytosol] + 4 H+ [extracellular space] + Phosphate [cytosol] => ATP [cytosol] + H2O [cytosol] + 3 H+ [cytosol]
   Genes: (GL50581_2192-t26_1-p1 and GL50581_3409-t26_1-p1) or GL50581_3409-t26_1-p1

Genes: GL50581_2829-t26_1-p1, GL50581_832-t26_1-p1, GL50581_28-t26_1-p1, GL50581_2192-t26_1-p1, GL50581_3409-t26_1-p1